A KEGG organism pathway
Organism: Providencia rettgeri (Prokaryotes > Bacteria > Enterobacteria > Providencia) (part 3 of 9)
The steps and any description are KEGG's general ones. This genome's genes are matched to them by orthology.

## Reaction sequence 16
Step 4: 4-(Cytidine 5'-diphospho)-2-C-methyl-D-erythritol <=> 2-Phospho-4-(cytidine 5'-diphospho)-2-C-methyl-D-erythritol. 4-(Cytidine 5'-diphospho)-2-C-methyl-D-erythritol + ATP <=> 2-Phospho-4-(cytidine 5'-diphospho)-2-C-methyl-D-erythritol + ADP (R05634, EC 2.7.1.148). Catalysed by 4-diphosphocytidyl-2-C-methyl-D-erythritol kinase: ispE (RB151_020470).
Step 5: 2-Phospho-4-(cytidine 5'-diphospho)-2-C-methyl-D-erythritol <=> 2-C-Methyl-D-erythritol 2,4-cyclodiphosphate. 2-Phospho-4-(cytidine 5'-diphospho)-2-C-methyl-D-erythritol <=> 2-C-Methyl-D-erythritol 2,4-cyclodiphosphate + CMP (R05637, EC 4.6.1.12). Catalysed by 2-C-methyl-D-erythritol 2,4-cyclodiphosphate synthase: ispF (RB151_034900).
Step 6: 2-C-Methyl-D-erythritol 2,4-cyclodiphosphate <=> 1-Hydroxy-2-methyl-2-butenyl 4-diphosphate. 2-C-Methyl-D-erythritol 2,4-cyclodiphosphate + 2 Reduced ferredoxin <=> 1-Hydroxy-2-methyl-2-butenyl 4-diphosphate + H2O + 2 Oxidized ferredoxin (R08689, EC 1.17.7.1). Catalysed by (E)-4-hydroxy-3-methylbut-2-enyl-diphosphate synthase: ispG (RB151_027880). Alternatively: 1-Hydroxy-2-methyl-2-butenyl 4-diphosphate + H2O + Oxidized flavodoxin <=> 2-C-Methyl-D-erythritol 2,4-cyclodiphosphate + Reduced flavodoxin (R10859, EC 1.17.7.3). Catalysed by (E)-4-hydroxy-3-methylbut-2-enyl-diphosphate synthase: ispG.
Step 7: 1-Hydroxy-2-methyl-2-butenyl 4-diphosphate <=> Isopentenyl diphosphate. 1-Hydroxy-2-methyl-2-butenyl 4-diphosphate + 2 Reduced ferredoxin + 2 H+ <=> Isopentenyl diphosphate + 2 Oxidized ferredoxin + H2O (R05884, EC 1.17.7.4). Catalysed by 4-hydroxy-3-methylbut-2-en-1-yl diphosphate reductase: ispH (RB151_006850).
Step 8: Isopentenyl diphosphate <=> Dimethylallyl diphosphate (R01123, EC 5.3.3.2). Catalysed by isopentenyl-diphosphate Delta-isomerase: idi (RB151_005990).

## Reaction sequence 17
Step 1: Phenylacetic acid <=> Phenylacetyl-CoA. ATP + Phenylacetic acid + CoA <=> AMP + Diphosphate + Phenylacetyl-CoA (R02539, EC 6.2.1.30). Catalysed by phenylacetate-CoA ligase: paaK (RB151_002330).
Step 2: Phenylacetyl-CoA <=> 2-(1,2-Epoxy-1,2-dihydrophenyl)acetyl-CoA. Phenylacetyl-CoA + Oxygen + NADPH + H+ <=> 2-(1,2-Epoxy-1,2-dihydrophenyl)acetyl-CoA + H2O + NADP+ (R09838, EC 1.14.13.149). Catalysed by ring-1,2-phenylacetyl-CoA epoxidase subunit PaaA: paaA (RB151_002430); ring-1,2-phenylacetyl-CoA epoxidase subunit PaaB: paaB (RB151_002420); ring-1,2-phenylacetyl-CoA epoxidase subunit PaaC: paaC (RB151_002410); ring-1,2-phenylacetyl-CoA epoxidase subunit PaaD: paaD (RB151_002400); ring-1,2-phenylacetyl-CoA epoxidase subunit PaaE: paaE (RB151_002390).
Step 3: 2-(1,2-Epoxy-1,2-dihydrophenyl)acetyl-CoA <=> 2-Oxepin-2(3H)-ylideneacetyl-CoA (R09837, EC 5.3.3.18). Catalysed by 2-(1,2-epoxy-1,2-dihydrophenyl)acetyl-CoA isomerase: paaG (RB151_002370).
Step 4: 2-Oxepin-2(3H)-ylideneacetyl-CoA <=> 3-Oxo-5,6-dehydrosuberyl-CoA semialdehyde. 2-Oxepin-2(3H)-ylideneacetyl-CoA + H2O <=> 3-Oxo-5,6-dehydrosuberyl-CoA semialdehyde (R09836, EC 3.3.2.12). Catalysed by oxepin-CoA hydrolase / 3-oxo-5,6-dehydrosuberyl-CoA semialdehyde dehydrogenase: paaZ (RB151_002440).
Step 5: 3-Oxo-5,6-dehydrosuberyl-CoA semialdehyde <=> 3-Oxo-5,6-dehydrosuberyl-CoA. 3-Oxo-5,6-dehydrosuberyl-CoA semialdehyde + NADP+ + H2O <=> 3-Oxo-5,6-dehydrosuberyl-CoA + NADPH + H+ (R09820, EC 1.2.1.91). Catalysed by oxepin-CoA hydrolase / 3-oxo-5,6-dehydrosuberyl-CoA semialdehyde dehydrogenase: paaZ.
Step 6: 3-Oxo-5,6-dehydrosuberyl-CoA <=> 5-Carboxy-2-pentenoyl-CoA. 3-Oxo-5,6-dehydrosuberyl-CoA + CoA <=> 5-Carboxy-2-pentenoyl-CoA + Acetyl-CoA (R09839, EC 2.3.1.223). Catalysed by 3-oxo-5,6-didehydrosuberyl-CoA/3-oxoadipyl-CoA thiolase: paaJ (RB151_002340); 2-(1,2-epoxy-1,2-dihydrophenyl)acetyl-CoA isomerase: paaG.
Step 7: 5-Carboxy-2-pentenoyl-CoA <=> (3S)-3-Hydroxyadipyl-CoA. 5-Carboxy-2-pentenoyl-CoA + H2O <=> (3S)-3-Hydroxyadipyl-CoA (R06942, EC 4.2.1.17). Catalysed by enoyl-CoA hydratase: paaF; 3-hydroxyacyl-CoA dehydrogenase / enoyl-CoA hydratase / 3-hydroxybutyryl-CoA epimerase: fadJ; 3-hydroxyacyl-CoA dehydrogenase / enoyl-CoA hydratase / 3-hydroxybutyryl-CoA epimerase / enoyl-CoA isomerase: fadB.
Step 8: (3S)-3-Hydroxyadipyl-CoA <=> 3-Oxoadipyl-CoA. (3S)-3-Hydroxyadipyl-CoA + NAD+ <=> 3-Oxoadipyl-CoA + NADH + H+ (R06941, EC 1.1.1.157, 1.1.1.35). Catalysed by 3-hydroxybutyryl-CoA dehydrogenase: paaH (RB151_002360); 3-hydroxyacyl-CoA dehydrogenase / enoyl-CoA hydratase / 3-hydroxybutyryl-CoA epimerase: fadJ; 3-hydroxyacyl-CoA dehydrogenase / enoyl-CoA hydratase / 3-hydroxybutyryl-CoA epimerase / enoyl-CoA isomerase: fadB.
Step 9: 3-Oxoadipyl-CoA <=> Succinyl-CoA. Succinyl-CoA + Acetyl-CoA <=> CoA + 3-Oxoadipyl-CoA (R00829, EC 2.3.1.16, 2.3.1.174). Catalysed by acetyl-CoA acyltransferase: fadA, fadI; 3-oxo-5,6-didehydrosuberyl-CoA/3-oxoadipyl-CoA thiolase: paaJ.

## Reaction sequence 18 (genes listed for only part of it)
Step 1: Sulfur-carrier protein <=> Adenylyl-[sulfur-carrier protein]. Sulfur-carrier protein + ATP <=> Adenylyl-[sulfur-carrier protein] + Diphosphate (R07459, EC 2.7.7.73). Catalysed by sulfur carrier protein ThiS adenylyltransferase: thiF (RB151_004040).
Step 2: Adenylyl-[sulfur-carrier protein] <=> Thiocarboxy-[sulfur-carrier protein]. [Enzyme]-S-sulfanylcysteine + Adenylyl-[sulfur-carrier protein] + Reduced acceptor <=> AMP + Thiocarboxy-[sulfur-carrier protein] + [Enzyme]-cysteine + Acceptor (R07461, EC 2.8.1.4). Catalysed by tRNA uracil 4-sulfurtransferase: thiI (RB151_007400).
Step 3: New starting compound: L-Tyrosine <=> Iminoglycine. L-Tyrosine + S-Adenosyl-L-methionine + Reduced acceptor <=> Iminoglycine + 4-Cresol + 5'-Deoxyadenosine + L-Methionine + Acceptor (R10246, EC 4.1.99.19). Catalysed by 2-iminoacetate synthase: thiH (RB151_004010).
Step 4: 1-Deoxy-D-xylulose 5-phosphate + Iminoglycine + Thiocarboxy-[sulfur-carrier protein] <=> 2-[(2R,5Z)-2-Carboxy-4-methylthiazol-5(2H)-ylidene]ethyl phosphate. 1-Deoxy-D-xylulose 5-phosphate + Iminoglycine + Thiocarboxy-[sulfur-carrier protein] <=> 2-[(2R,5Z)-2-Carboxy-4-methylthiazol-5(2H)-ylidene]ethyl phosphate + Sulfur-carrier protein + 2 H2O (R10247, EC 2.8.1.10). Catalysed by thiazole synthase: thiG (RB151_004020).
Step 5: 2-[(2R,5Z)-2-Carboxy-4-methylthiazol-5(2H)-ylidene]ethyl phosphate <=> 2-(2-Carboxy-4-methylthiazol-5-yl)ethyl phosphate. Reaction R09977. No gene is listed for this step.
Step 6: New starting compound: Aminoimidazole ribotide <=> 4-Amino-2-methyl-5-(phosphooxymethyl)pyrimidine. Aminoimidazole ribotide + S-Adenosyl-L-methionine <=> 4-Amino-2-methyl-5-(phosphooxymethyl)pyrimidine + 5'-Deoxyadenosine + L-Methionine + Formate + CO (R03472, EC 4.1.99.17). Catalysed by phosphomethylpyrimidine synthase: thiC (RB151_004060).
Step 7: 4-Amino-2-methyl-5-(phosphooxymethyl)pyrimidine <=> 4-Amino-5-hydroxymethyl-2-methylpyrimidine diphosphate. ATP + 4-Amino-2-methyl-5-(phosphooxymethyl)pyrimidine <=> ADP + 4-Amino-5-hydroxymethyl-2-methylpyrimidine diphosphate (R04509, EC 2.7.4.7). Catalysed by hydroxymethylpyrimidine/phosphomethylpyrimidine kinase: thiD (RB151_024820).
Step 8: 4-Amino-5-hydroxymethyl-2-methylpyrimidine diphosphate + 2-(2-Carboxy-4-methylthiazol-5-yl)ethyl phosphate <=> Thiamin monophosphate. 4-Amino-5-hydroxymethyl-2-methylpyrimidine diphosphate + 2-(2-Carboxy-4-methylthiazol-5-yl)ethyl phosphate <=> Thiamin monophosphate + Diphosphate + CO2 (R10712, EC 2.5.1.3). Catalysed by thiamine-phosphate pyrophosphorylase: thiE (RB151_004050).
Step 9: Thiamin monophosphate <=> Thiamin diphosphate. ATP + Thiamin monophosphate <=> ADP + Thiamin diphosphate (R00617, EC 2.7.4.16). Catalysed by thiamine-monophosphate kinase: thiL (RB151_007210).

## Reaction sequence 19
Step 1: ADP <=> dADP. dADP + Thioredoxin disulfide + H2O <=> Thioredoxin + ADP (R02017, EC 1.17.4.1). Catalysed by ribonucleoside-diphosphate reductase alpha chain: nrdE (RB151_010460), nrdA (RB151_026430); ribonucleoside-diphosphate reductase beta chain: nrdF2 (RB151_010450), nrdB (RB151_026440).
Step 2: dADP <=> dATP. ATP + dADP <=> ADP + dATP (R01137, EC 2.7.4.6). Catalysed by nucleoside-diphosphate kinase: ndk (RB151_027910).
Step 3: New starting compound: GDP <=> dGDP. dGDP + Thioredoxin disulfide + H2O <=> GDP + Thioredoxin (R02019, EC 1.17.4.1). Catalysed by ribonucleoside-diphosphate reductase alpha chain: nrdE, nrdA; ribonucleoside-diphosphate reductase beta chain: nrdF2, nrdB.
Step 4: dGDP <=> dGTP. ATP + dGDP <=> ADP + dGTP (R01857, EC 2.7.4.6). Catalysed by nucleoside-diphosphate kinase: ndk.
Step 5: New starting compound: CDP <=> dCDP. dCDP + Thioredoxin disulfide + H2O <=> Thioredoxin + CDP (R02024, EC 1.17.4.1). Catalysed by ribonucleoside-diphosphate reductase alpha chain: nrdE, nrdA; ribonucleoside-diphosphate reductase beta chain: nrdF2, nrdB.
Step 6: dCDP <=> dCTP. ATP + dCDP <=> ADP + dCTP (R02326, EC 2.7.4.6). Catalysed by nucleoside-diphosphate kinase: ndk.
Step 7: New starting compound: UDP <=> dUDP. dUDP + Thioredoxin disulfide + H2O <=> Thioredoxin + UDP (R02018, EC 1.17.4.1). Catalysed by ribonucleoside-diphosphate reductase alpha chain: nrdE, nrdA; ribonucleoside-diphosphate reductase beta chain: nrdF2, nrdB.
Step 8: dUDP <=> dUTP. ATP + dUDP <=> ADP + dUTP (R02331, EC 2.7.4.6). Catalysed by nucleoside-diphosphate kinase: ndk.

## Reaction sequence 20
Step 1: Oxaloacetate <=> Phosphoenolpyruvate. ATP + Oxaloacetate <=> ADP + Phosphoenolpyruvate + CO2 (R00341, EC 4.1.1.49). Catalysed by phosphoenolpyruvate carboxykinase (ATP): pckA (RB151_000840).
Step 2: Phosphoenolpyruvate <=> 2-Phospho-D-glycerate. 2-Phospho-D-glycerate <=> Phosphoenolpyruvate + H2O (R00658, EC 4.2.1.11). Catalysed by enolase 1/2/3: eno (RB151_033960).
Step 3: 2-Phospho-D-glycerate <=> 3-Phospho-D-glycerate (R01518, EC 5.4.2.11). Catalysed by 2,3-bisphosphoglycerate-dependent phosphoglycerate mutase: gpmA (RB151_011460); 2,3-bisphosphoglycerate-dependent phosphoglycerate mutase: pspB_1 (RB151_006530).
Step 4: 3-Phospho-D-glycerate <=> 3-Phospho-D-glyceroyl phosphate. ATP + 3-Phospho-D-glycerate <=> ADP + 3-Phospho-D-glyceroyl phosphate (R01512, EC 2.7.2.3). Catalysed by phosphoglycerate kinase: pgk (RB151_007880).
Step 5: 3-Phospho-D-glyceroyl phosphate <=> D-Glyceraldehyde 3-phosphate. D-Glyceraldehyde 3-phosphate + Orthophosphate + NAD+ <=> 3-Phospho-D-glyceroyl phosphate + NADH + H+ (R01061, EC 1.2.1.12). Catalysed by glyceraldehyde 3-phosphate dehydrogenase (phosphorylating): gapA (RB151_023840).
Step 6: D-Glyceraldehyde 3-phosphate <=> Glycerone phosphate (R01015, EC 5.3.1.1). Catalysed by triosephosphate isomerase (TIM): tpiA (RB151_043410).
Step 7: Glycerone phosphate + D-Glyceraldehyde 3-phosphate <=> D-Fructose 1,6-bisphosphate. D-Fructose 1,6-bisphosphate <=> Glycerone phosphate + D-Glyceraldehyde 3-phosphate (R01068, EC 4.1.2.13). Catalysed by fructose-bisphosphate aldolase, class II: fbaA (RB151_007890).
Step 8: D-Fructose 1,6-bisphosphate <=> D-Fructose 6-phosphate. D-Fructose 1,6-bisphosphate + H2O <=> D-Fructose 6-phosphate + Orthophosphate (R00762, EC 3.1.3.11). Catalysed by fructose-1,6-bisphosphatase II: glpX (RB151_018200); fructose-1,6-bisphosphatase I: fbp (RB151_041310).

## Reaction sequence 21
Step 1: L-Glutamyl-tRNA(Glu) <=> (S)-4-Amino-5-oxopentanoate. Reaction R04109 (hemA), as in step 2 of reaction sequence 8.
Step 2: (S)-4-Amino-5-oxopentanoate <=> 5-Aminolevulinate. Reaction R02272 (hemL), as in step 3 of reaction sequence 8.
Step 3: 5-Aminolevulinate <=> Porphobilinogen. Reaction R00036 (hemB), as in step 4 of reaction sequence 8.
Step 4: Porphobilinogen <=> Hydroxymethylbilane. Reaction R00084 (hemC), as in step 5 of reaction sequence 8.
Step 5: Hydroxymethylbilane <=> Uroporphyrinogen III. Reaction R03165 (hemD), as in step 6 of reaction sequence 8.
Step 6: Uroporphyrinogen III <=> Precorrin 2. 2 S-Adenosyl-L-methionine + Uroporphyrinogen III <=> 2 S-Adenosyl-L-homocysteine + Precorrin 2 (R03194, EC 2.1.1.107). Catalysed by uroporphyrin-III C-methyltransferase / precorrin-2 dehydrogenase / sirohydrochlorin ferrochelatase: cysG_2 (RB151_034970); uroporphyrin-III C-methyltransferase: hemX (RB151_042000).
Step 7: Precorrin 2 <=> Sirohydrochlorin. Precorrin 2 + NAD+ <=> Sirohydrochlorin + NADH + H+ (R03947, EC 1.3.1.76). Catalysed by uroporphyrin-III C-methyltransferase / precorrin-2 dehydrogenase / sirohydrochlorin ferrochelatase: cysG_2.
Step 8: Sirohydrochlorin <=> Siroheme. Siroheme + 2 H+ <=> Fe2+ + Sirohydrochlorin (R02864, EC 4.99.1.4). Catalysed by uroporphyrin-III C-methyltransferase / precorrin-2 dehydrogenase / sirohydrochlorin ferrochelatase: cysG_2.

## Reaction sequence 22
Step 1: Chorismate <=> 4-Hydroxybenzoate. Reaction R01302 (ubiC), as in step 1 of reaction sequence 15.
Step 2: 4-Hydroxybenzoate + all-trans-Polyprenyl diphosphate <=> 4-Hydroxy-3-polyprenylbenzoate. Reaction R05000 (ubiA), as in step 2 of reaction sequence 15.
Step 3: 4-Hydroxy-3-polyprenylbenzoate <=> 2-Polyprenylphenol. Reaction R04985 (ubiD, ubiX), as in step 3 of reaction sequence 15.
Step 4: 2-Polyprenylphenol <=> 2-Polyprenyl-6-hydroxyphenol. 2-Polyprenylphenol + Prephenate + Acceptor <=> 2-Polyprenyl-6-hydroxyphenol + Phenylpyruvate + CO2 + Reduced acceptor (R13439, EC 1.97.1.15). Catalysed by 2-(all-trans-polyprenyl)phenol 6-hydroxylase (prephenate) UbiU: yhbU_2 (RB151_040880); 2-(all-trans-polyprenyl)phenol 6-hydroxylase (prephenate) UbiV: RB151_040890.
Step 5: 2-Polyprenyl-6-hydroxyphenol <=> 2-Polyprenyl-6-methoxyphenol. Reaction R08769 (ubiG), as in step 5 of reaction sequence 15.
Step 6: 2-Polyprenyl-6-methoxyphenol <=> 2-Methoxy-6-all-trans-polyprenyl-1,4-benzoquinol. 2-Polyprenyl-6-methoxyphenol + Prephenate + Acceptor <=> 2-Methoxy-6-all-trans-polyprenyl-1,4-benzoquinol + Phenylpyruvate + CO2 + Reduced acceptor (R13440, EC 1.97.1.15). Catalysed by 2-(all-trans-polyprenyl)phenol 6-hydroxylase (prephenate) UbiU: yhbU_2; 2-(all-trans-polyprenyl)phenol 6-hydroxylase (prephenate) UbiV: RB151_040890.
Step 7: 2-Methoxy-6-all-trans-polyprenyl-1,4-benzoquinol <=> 5-Methoxy-2-methyl-3-(all-trans-polyprenyl)benzene-1,4-diol. Reaction R09737 (ubiE), as in step 7 of reaction sequence 15.
Step 8: 5-Methoxy-2-methyl-3-(all-trans-polyprenyl)benzene-1,4-diol <=> 3-Demethylubiquinol. 5-Methoxy-2-methyl-3-(all-trans-polyprenyl)benzene-1,4-diol + Prephenate + Acceptor <=> 3-Demethylubiquinol + Phenylpyruvate + CO2 + Reduced acceptor (R13441, EC 1.97.1.15). Catalysed by 2-(all-trans-polyprenyl)phenol 6-hydroxylase (prephenate) UbiU: yhbU_2; 2-(all-trans-polyprenyl)phenol 6-hydroxylase (prephenate) UbiV: RB151_040890.
Step 9: 3-Demethylubiquinol <=> Ubiquinol. Reaction R12657 (ubiG), as in step 9 of reaction sequence 15.

## Reaction sequence 23
Step 1: GTP <=> Formamidopyrimidine nucleoside triphosphate. Reaction R00428 (folE, folE2), as in step 1 of reaction sequence 3.
Step 2: Formamidopyrimidine nucleoside triphosphate <=> 2,5-Diaminopyrimidine nucleoside triphosphate. Reaction R05046 (folE, folE2), as in step 2 of reaction sequence 3.
Step 3: 2,5-Diaminopyrimidine nucleoside triphosphate <=> 2,5-Diamino-6-(5'-triphosphoryl-3',4'-trihydroxy-2'-oxopentyl)-amino-4-oxopyrimidine. Reaction R05048 (folE, folE2), as in step 3 of reaction sequence 3.
Step 4: 2,5-Diamino-6-(5'-triphosphoryl-3',4'-trihydroxy-2'-oxopentyl)-amino-4-oxopyrimidine <=> 7,8-Dihydroneopterin 3'-triphosphate. Reaction R04639 (folE, folE2), as in step 4 of reaction sequence 3.
Step 5: 7,8-Dihydroneopterin 3'-triphosphate <=> 6-Carboxy-5,6,7,8-tetrahydropterin. 7,8-Dihydroneopterin 3'-triphosphate + H2O <=> 6-Carboxy-5,6,7,8-tetrahydropterin + Acetaldehyde + Triphosphate (R09959, EC 4.1.2.50). Catalysed by 6-pyruvoyltetrahydropterin/6-carboxytetrahydropterin synthase: queD (RB151_035010).
Step 6: 6-Carboxy-5,6,7,8-tetrahydropterin <=> 7-Carboxy-7-carbaguanine. 6-Carboxy-5,6,7,8-tetrahydropterin <=> 7-Carboxy-7-carbaguanine + Ammonia (R10002, EC 4.3.99.3). Catalysed by 7-carboxy-7-deazaguanine synthase: queE (RB151_035030).
Step 7: 7-Carboxy-7-carbaguanine <=> 7-Cyano-7-carbaguanine. 2 ATP + Ammonia + 7-Carboxy-7-carbaguanine <=> 2 AMP + 2 Diphosphate + 7-Cyano-7-carbaguanine (R09978, EC 6.3.4.20). Catalysed by 7-cyano-7-deazaguanine synthase: queC (RB151_007640).
Step 8: 7-Cyano-7-carbaguanine <=> 7-Aminomethyl-7-carbaguanine. 7-Aminomethyl-7-carbaguanine + 2 NADP+ <=> 7-Cyano-7-carbaguanine + 2 NADPH + 2 H+ (R07605, EC 1.7.1.13). Catalysed by 7-cyano-7-deazaguanine reductase: queF (RB151_035590).

## Reaction sequence 24 (genes listed for only part of it)
Step 1: Oxaloacetate + Propanoyl-CoA <=> 2-Methylcitrate. 2-Methylcitrate + CoA <=> Propanoyl-CoA + Oxaloacetate + H2O (R00931, EC 2.3.3.5). Catalysed by 2-methylcitrate synthase: prpC.
Step 2: 2-Methylcitrate <=> 2-Methyl-trans-aconitate. Reaction R11263. No gene is listed for this step.
Step 3: 2-Methyl-trans-aconitate <=> (Z)-But-2-ene-1,2,3-tricarboxylate. Reaction R11264. No gene is listed for this step.
* Alternative to steps 2-3: 2-Methylcitrate <=> (Z)-But-2-ene-1,2,3-tricarboxylate. 2-Methylcitrate <=> (Z)-But-2-ene-1,2,3-tricarboxylate + H2O (R04424, EC 4.2.1.79). Catalysed by 2-methylcitrate dehydratase: prpD (RB151_029840).
Step 4: (Z)-But-2-ene-1,2,3-tricarboxylate <=> (2S,3R)-3-Hydroxybutane-1,2,3-tricarboxylate. (2S,3R)-3-Hydroxybutane-1,2,3-tricarboxylate <=> (Z)-But-2-ene-1,2,3-tricarboxylate + H2O (R04425, EC 4.2.1.99). Catalysed by aconitate hydratase 2 / 2-methylisocitrate dehydratase: acnB; aconitate hydratase A / 2-methylisocitrate dehydratase: acnA.
Step 5: (2S,3R)-3-Hydroxybutane-1,2,3-tricarboxylate <=> Succinate. (2S,3R)-3-Hydroxybutane-1,2,3-tricarboxylate <=> Pyruvate + Succinate (R00409, EC 4.1.3.30). Catalysed by isocitrate/methylisocitrate lyase: aceA (RB151_004310); methylisocitrate lyase: prpB (RB151_029820).
Step 6: Succinate <=> Fumarate. Reaction R02164 (sdhA, sdhB, sdhC, sdhD, frdA, frdB, frdC, frdD), as in step 8 of reaction sequence 4.
Step 7: Fumarate <=> (S)-Malate. Reaction R01082 (fumA, fumC), as in step 9 of reaction sequence 4.
Step 8: (S)-Malate <=> Oxaloacetate. Reaction R00342 (mdh), as in step 10 of reaction sequence 4. Alternatively: Reaction R00361 (mqo1), as in step 10 of reaction sequence 4.

## Reaction sequence 25
Step 1: Phosphoenolpyruvate + D-Erythrose 4-phosphate <=> 2-Dehydro-3-deoxy-D-arabino-heptonate 7-phosphate. Phosphoenolpyruvate + D-Erythrose 4-phosphate + H2O <=> 2-Dehydro-3-deoxy-D-arabino-heptonate 7-phosphate + Orthophosphate (R01826, EC 2.5.1.54). Catalysed by 3-deoxy-7-phosphoheptulonate synthase: aroF (RB151_010120), aroG_1 (RB151_011430), aroG_2 (RB151_019350).
Step 2: 2-Dehydro-3-deoxy-D-arabino-heptonate 7-phosphate <=> 3-Dehydroquinate. 2-Dehydro-3-deoxy-D-arabino-heptonate 7-phosphate <=> 3-Dehydroquinate + Orthophosphate (R03083, EC 4.2.3.4). Catalysed by 3-dehydroquinate synthase: aroB_1 (RB151_000720).
Step 3: 3-Dehydroquinate <=> 3-Dehydroshikimate. 3-Dehydroquinate <=> 3-Dehydroshikimate + H2O (R03084, EC 4.2.1.10). Catalysed by 3-dehydroquinate dehydratase II: aroQ (RB151_037760).
Step 4: 3-Dehydroshikimate <=> Shikimate. Shikimate + NADP+ <=> 3-Dehydroshikimate + NADPH + H+ (R02413, EC 1.1.1.25). Catalysed by shikimate dehydrogenase: aroE (RB151_042440).
Step 5: Shikimate <=> Shikimate 3-phosphate. ATP + Shikimate <=> ADP + Shikimate 3-phosphate (R02412, EC 2.7.1.71). Catalysed by shikimate kinase: aroK (RB151_000740), aroL (RB151_009920).
Step 6: Shikimate 3-phosphate <=> 5-O-(1-Carboxyvinyl)-3-phosphoshikimate. Phosphoenolpyruvate + Shikimate 3-phosphate <=> Orthophosphate + 5-O-(1-Carboxyvinyl)-3-phosphoshikimate (R03460, EC 2.5.1.19). Catalysed by 3-phosphoshikimate 1-carboxyvinyltransferase: aroA (RB151_013150).
Step 7: 5-O-(1-Carboxyvinyl)-3-phosphoshikimate <=> Chorismate. 5-O-(1-Carboxyvinyl)-3-phosphoshikimate <=> Chorismate + Orthophosphate (R01714, EC 4.2.3.5). Catalysed by chorismate synthase: aroC (RB151_027180).

## Reaction sequence 26
Step 1: L-Aspartate <=> Iminoaspartate. L-Aspartate + Oxygen <=> Iminoaspartate + Hydrogen peroxide (R00481, EC 1.4.3.16). Catalysed by L-aspartate oxidase: nadB (RB151_028590). Alternatively: L-Aspartate + NAD+ <=> Iminoaspartate + NADH + H+ (R07410, EC 1.4.1.21). Catalysed by aspartate dehydrogenase: nadX (RB151_040040). Alternatively: L-Aspartate + NADP+ <=> Iminoaspartate + NADPH + H+ (R07407, EC 1.4.1.21). Catalysed by aspartate dehydrogenase: nadX.
Step 2: Iminoaspartate <=> Quinolinate. Quinolinate + 2 H2O + Orthophosphate <=> Iminoaspartate + Glycerone phosphate (R04292, EC 2.5.1.72). Catalysed by quinolinate synthase: nadA (RB151_011410).
Step 3: Quinolinate <=> Nicotinate D-ribonucleotide. Nicotinate D-ribonucleotide + Diphosphate + CO2 <=> Quinolinate + 5-Phospho-alpha-D-ribose 1-diphosphate (R03348, EC 2.4.2.19). Catalysed by nicotinate-nucleotide pyrophosphorylase (carboxylating): nadC_2 (RB151_030270).
Step 4: Nicotinate D-ribonucleotide <=> Deamino-NAD+. ATP + Nicotinate D-ribonucleotide <=> Diphosphate + Deamino-NAD+ (R03005, EC 2.7.7.1, 2.7.7.18). Catalysed by nicotinate-nucleotide adenylyltransferase: nadD (RB151_010610); HTH-type transcriptional regulator, transcriptional repressor of NAD biosynthesis genes: nadR (RB151_006480).
Step 5: Deamino-NAD+ <=> NAD+. ATP + Deamino-NAD+ + L-Glutamine + H2O <=> AMP + Diphosphate + NAD+ + L-Glutamate (R00257, EC 6.3.5.1). Catalysed by NAD+ synthase (glutamine-hydrolysing): nadE (RB151_028180).

## Reaction sequence 27
Step 1: D-Erythrose 4-phosphate <=> 4-Phospho-D-erythronate. D-Erythrose 4-phosphate + NAD+ + H2O <=> 4-Phospho-D-erythronate + NADH + H+ (R01825, EC 1.2.1.72). Catalysed by D-erythrose 4-phosphate dehydrogenase: epd (RB151_007870).
Step 2: 4-Phospho-D-erythronate <=> 2-Oxo-3-hydroxy-4-phosphobutanoate. 4-Phospho-D-erythronate + NAD+ <=> 2-Oxo-3-hydroxy-4-phosphobutanoate + NADH + H+ (R04210, EC 1.1.1.290). Catalysed by erythronate-4-phosphate dehydrogenase: pdxB (RB151_026990).
Step 3: 2-Oxo-3-hydroxy-4-phosphobutanoate <=> O-Phospho-4-hydroxy-L-threonine. O-Phospho-4-hydroxy-L-threonine + 2-Oxoglutarate <=> 2-Oxo-3-hydroxy-4-phosphobutanoate + L-Glutamate (R05085, EC 2.6.1.52). Catalysed by phosphoserine aminotransferase: serC (RB151_013140).
Step 4: O-Phospho-4-hydroxy-L-threonine <=> 2-Amino-3-oxo-4-phosphonooxybutyrate. O-Phospho-4-hydroxy-L-threonine + NAD+ <=> 2-Amino-3-oxo-4-phosphonooxybutyrate + NADH + H+ (R05681, EC 1.1.1.262). Catalysed by 4-hydroxythreonine-4-phosphate dehydrogenase: pdxA (RB151_035970).
Step 5: 2-Amino-3-oxo-4-phosphonooxybutyrate <=> 3-Amino-2-oxopropyl phosphate. 2-Amino-3-oxo-4-phosphonooxybutyrate <=> 3-Amino-2-oxopropyl phosphate + CO2 (R07406, EC 1.1.1.262). Catalysed by 4-hydroxythreonine-4-phosphate dehydrogenase: pdxA.
Step 6: 3-Amino-2-oxopropyl phosphate <=> Pyridoxine phosphate. 3-Amino-2-oxopropyl phosphate + 1-Deoxy-D-xylulose 5-phosphate <=> Pyridoxine phosphate + Orthophosphate + 2 H2O (R05838, EC 2.6.99.2). Catalysed by pyridoxine 5-phosphate synthase: pdxJ (RB151_028490).
Step 7: Pyridoxine phosphate <=> Pyridoxal phosphate. Pyridoxine phosphate + Oxygen <=> Hydrogen peroxide + Pyridoxal phosphate (R00278, EC 1.4.3.5). Catalysed by pyridoxamine 5'-phosphate oxidase: pdxH (RB151_019680).

## Reaction sequence 28
Step 1: D-Fructose 6-phosphate <=> D-Glucosamine 6-phosphate. L-Glutamine + D-Fructose 6-phosphate <=> L-Glutamate + D-Glucosamine 6-phosphate (R00768, EC 2.6.1.16). Catalysed by glutamine---fructose-6-phosphate transaminase (isomerizing): glmS (RB151_000220).
Step 2: D-Glucosamine 6-phosphate <=> alpha-D-Glucosamine 1-phosphate. alpha-D-Glucosamine 1-phosphate <=> D-Glucosamine 6-phosphate (R02060, EC 5.4.2.10). Catalysed by phosphoglucosamine mutase: glmM (RB151_041110).
Step 3: alpha-D-Glucosamine 1-phosphate <=> N-Acetyl-alpha-D-glucosamine 1-phosphate. Acetyl-CoA + alpha-D-Glucosamine 1-phosphate <=> CoA + N-Acetyl-alpha-D-glucosamine 1-phosphate (R05332, EC 2.3.1.157). Catalysed by bifunctional UDP-N-acetylglucosamine pyrophosphorylase / glucosamine-1-phosphate N-acetyltransferase: glmU (RB151_000230).
Step 4: N-Acetyl-alpha-D-glucosamine 1-phosphate <=> UDP-N-acetyl-alpha-D-glucosamine. UTP + N-Acetyl-alpha-D-glucosamine 1-phosphate <=> Diphosphate + UDP-N-acetyl-alpha-D-glucosamine (R00416, EC 2.7.7.23). Catalysed by bifunctional UDP-N-acetylglucosamine pyrophosphorylase / glucosamine-1-phosphate N-acetyltransferase: glmU.
Step 5: UDP-N-acetyl-alpha-D-glucosamine <=> UDP-N-acetyl-3-(1-carboxyvinyl)-D-glucosamine. Phosphoenolpyruvate + UDP-N-acetyl-alpha-D-glucosamine <=> UDP-N-acetyl-3-(1-carboxyvinyl)-D-glucosamine + Orthophosphate (R00660, EC 2.5.1.7). Catalysed by UDP-N-acetylglucosamine 1-carboxyvinyltransferase: murA (RB151_037410).
Step 6: UDP-N-acetyl-3-(1-carboxyvinyl)-D-glucosamine <=> UDP-N-acetylmuramate. UDP-N-acetylmuramate + NAD+ <=> UDP-N-acetyl-3-(1-carboxyvinyl)-D-glucosamine + NADH + H+ (R03191, EC 1.3.1.98). Catalysed by UDP-N-acetylmuramate dehydrogenase: murB_1 (RB151_042930). Alternatively: UDP-N-acetylmuramate + NADP+ <=> UDP-N-acetyl-3-(1-carboxyvinyl)-D-glucosamine + NADPH + H+ (R03192, EC 1.3.1.98). Catalysed by UDP-N-acetylmuramate dehydrogenase: murB_1.

## Reaction sequence 29
Step 1: Chorismate <=> Anthranilate. Chorismate + Ammonia <=> Anthranilate + Pyruvate + H2O (R00985, EC 4.1.3.27). Catalysed by anthranilate synthase component I: trpE (RB151_023400); anthranilate synthase component II: trpG_2 (RB151_023410). Alternatively: Chorismate + L-Glutamine <=> Anthranilate + Pyruvate + L-Glutamate (R00986, EC 4.1.3.27). Catalysed by anthranilate synthase component I: trpE; anthranilate synthase component II: trpG_2.
Step 2: Anthranilate <=> N-(5-Phospho-D-ribosyl)anthranilate. N-(5-Phospho-D-ribosyl)anthranilate + Diphosphate <=> Anthranilate + 5-Phospho-alpha-D-ribose 1-diphosphate (R01073, EC 2.4.2.18). Catalysed by anthranilate phosphoribosyltransferase: trpGD (RB151_023420).
Step 3: N-(5-Phospho-D-ribosyl)anthranilate <=> 1-(2-Carboxyphenylamino)-1-deoxy-D-ribulose 5-phosphate (R03509, EC 5.3.1.24). Catalysed by phosphoribosylanthranilate isomerase: trpF (RB151_044830); indole-3-glycerol phosphate synthase / phosphoribosylanthranilate isomerase: trpC (RB151_023430).
Step 4: 1-(2-Carboxyphenylamino)-1-deoxy-D-ribulose 5-phosphate <=> Indoleglycerol phosphate. 1-(2-Carboxyphenylamino)-1-deoxy-D-ribulose 5-phosphate <=> Indoleglycerol phosphate + CO2 + H2O (R03508, EC 4.1.1.48). Catalysed by indole-3-glycerol phosphate synthase / phosphoribosylanthranilate isomerase: trpC.
Step 5: Indoleglycerol phosphate <=> L-Tryptophan. L-Serine + Indoleglycerol phosphate <=> L-Tryptophan + D-Glyceraldehyde 3-phosphate + H2O (R02722, EC 4.2.1.20). Catalysed by tryptophan synthase alpha chain: trpA (RB151_023450); tryptophan synthase beta chain: trpB (RB151_023440).

## Reaction sequence 30
Step 1: L-Glutamine <=> Carbamoyl phosphate. 2 ATP + L-Glutamine + HCO3- + H2O <=> 2 ADP + Orthophosphate + L-Glutamate + Carbamoyl phosphate (R00575, EC 6.3.5.5). Catalysed by carbamoyl-phosphate synthase large subunit: carB (RB151_006880); carbamoyl-phosphate synthase small subunit: carA_1 (RB151_006870).
Step 2: Carbamoyl phosphate <=> N-Carbamoyl-L-aspartate. Carbamoyl phosphate + L-Aspartate <=> Orthophosphate + N-Carbamoyl-L-aspartate (R01397, EC 2.1.3.2). Catalysed by aspartate carbamoyltransferase catalytic subunit: pyrB (RB151_040780); aspartate carbamoyltransferase regulatory subunit: pyrI (RB151_040790).
Step 3: N-Carbamoyl-L-aspartate <=> (S)-Dihydroorotate. (S)-Dihydroorotate + H2O <=> N-Carbamoyl-L-aspartate (R01993, EC 3.5.2.3). Catalysed by dihydroorotase: pyrC (RB151_014340), RB151_037190.
Step 4: (S)-Dihydroorotate <=> Orotate. (S)-Dihydroorotate + Quinone <=> Orotate + Hydroquinone (R01868, EC 1.3.5.2). Catalysed by dihydroorotate dehydrogenase: pyrD (RB151_013410).
Step 5: Orotate + 5-Phospho-alpha-D-ribose 1-diphosphate <=> Orotidine 5'-phosphate. Orotidine 5'-phosphate + Diphosphate <=> Orotate + 5-Phospho-alpha-D-ribose 1-diphosphate (R01870, EC 2.4.2.10). Catalysed by orotate phosphoribosyltransferase: pyrE (RB151_044440).
Step 6: Orotidine 5'-phosphate <=> UMP. Orotidine 5'-phosphate <=> UMP + CO2 (R00965, EC 4.1.1.23). Catalysed by orotidine-5'-phosphate decarboxylase: pyrF (RB151_023170).

## Reaction sequence 31
Step 1: Acetyl-CoA + Oxaloacetate <=> Citrate. Reaction R00351 (gltA, prpC), as in step 1 of reaction sequence 4.
Step 2: Citrate <=> cis-Aconitate. Reaction R01325 (acnB, acnA), as in step 2 of reaction sequence 4.
Step 3: cis-Aconitate <=> Isocitrate. Reaction R01900 (acnB, acnA), as in step 2 of reaction sequence 4.

The pathway described above: Metabolic pathways - Providencia rettgeri
KEGG pathway prg01100
